Cardiolipin Biosynthesis CL(10:0/10:0/18:0/19:0) (SMP0597051)

Organism: Rattus norvegicus
Category: Metabolite Pathway / Metabolic
Propagated by homology from SMP0175500

Description:
Cardiolipin (CL) is an important component of the inner mitochondrial membrane where it constitutes about 20% of the total lipid composition. It is essential for the optimal function of numerous enzymes that are involved in mitochondrial energy metabolism (Wikipedia). Cardiolipin biosynthesis occurs mainly in the mitochondria, but there also exists an alternative synthesis route for CDP-diacylglycerol that takes place in the endoplasmic reticulum. This second route may supplement this pathway. All membrane-localized enzymes are coloured dark green in the image. First, dihydroxyacetone phosphate (or glycerone phosphate) from glycolysis is used by the cytosolic enzyme glycerol-3-phosphate dehydrogenase [NAD(+)] to synthesize sn-glycerol 3-phosphate. Second, the mitochondrial outer membrane enzyme glycerol-3-phosphate acyltransferase esterifies an acyl-group to the sn-1 position of sn-glycerol 3-phosphate to form 1-acyl-sn-glycerol 3-phosphate (lysophosphatidic acid or LPA). Third, the enzyme 1-acyl-sn-glycerol-3-phosphate acyltransferase converts LPA into phosphatidic acid (PA or 1,2-diacyl-sn-glycerol 3-phosphate) by esterifying an acyl-group to the sn-2 position of the glycerol backbone. PA is then transferred to the inner mitochondrial membrane to continue cardiolipin synthesis. Fourth, magnesium-dependent phosphatidate cytidylyltransferase catalyzes the conversion of PA into CDP-diacylglycerol. Fifth, CDP-diacylglycerol--glycerol-3-phosphate 3-phosphatidyltransferase synthesizes phosphatidylglycerophosphate (PGP). Sixth, phosphatidylglycerophosphatase and protein-tyrosine phosphatase dephosphorylates PGP to form phosphatidylglycerol (PG). Last, cardiolipin synthase catalyzes the synthesis of cardiolipin by transferring a phosphatidyl group from a second CDP-diacylglycerol to PG. It requires a divalent metal cation cofactor.

References:
PMID 15057822, PMID 22673903, PMID 15489334, PMID 15632090